One subsystem of Shewanella_halifaxensis_HAW-EB4_SEED_model (yw595/SEED), a genome-scale metabolic model of Shewanella halifaxensis: 19 reactions and 16 genes.

reaction | equation | compartment | EC | gene rule | PMID
2-Amino-4-hydroxy-6-(D-erythro-1,2,3-trihydroxypropyl)-7,8- | Dihydroneopterin <-> Glycolaldehyde + 6-hydroxymethyl dihydropterin | cytosol | 4.1.2.25 | peg.1070 | -
ATP:2-amino-4-hydroxy-6-hydroxymethyl-7,8-dihydropteridine | ATP + 6-hydroxymethyl dihydropterin <-> AMP + 2-Amino-4-hydroxy-6-hydroxymethyl-7-8-dihydropteridinediphosphate | cytosol | 2.7.6.3 | (peg.1071) or (peg.794) | -
2-Amino-4-hydroxy-6-hydroxymethyl-7,8-dihydropteridine- | ABEE + 2-Amino-4-hydroxy-6-hydroxymethyl-7-8-dihydropteridinediphosphate -> PPi + Dihydropteroate | cytosol | 2.5.1.15 | peg.3311 | -
2-Amino-4-hydroxy-6-hydroxymethyl-7,8-dihydropteridine:4- | ABEE + 6-hydroxymethyl dihydropterin <-> H2O + Dihydropteroate | cytosol | 2.5.1.15 | peg.3311 | -
7,8-dihydropteroate:L-glutamate ligase (ADP-forming) | ATP + L-Glutamate + Dihydropteroate -> ADP + Phosphate + H+ + Dihydrofolate | cytosol | 6.3.2.17 | peg.2779 | -
5,6,7,8-Tetrahydrofolate:NADP+ oxidoreductase | NADP + Tetrahydrofolate <-> NADPH + H+ + Dihydrofolate | cytosol | 1.5.1.3 | (peg.2125) or (peg.3575) or (peg.964) | -
Dihydrofolate:NADP+ oxidoreductase | NADP + Dihydrofolate <-> NADPH + H+ + Folate | cytosol | 1.5.1.3 | (peg.2125) or (peg.3575) or (peg.964) | -
2'-Deoxyguanosine 5'-triphosphate pyrophosphohydrolase | H2O + dGTP -> PPi + dGMP | cytosol | 3.6.1.19 | peg.1291 | -
5,10-Methylenetetrahydrofolate:glycine hydroxymethyltransferase | H2O + Glycine + 5-10-Methylenetetrahydrofolate <-> L-Serine + Tetrahydrofolate | cytosol | 2.1.2.1 | peg.1272 | -
Tetrahydrofolate:L-glutamate gamma-ligase (ADP-forming) | ATP + L-Glutamate + Tetrahydrofolate -> ADP + Phosphate + H+ + THF-L-glutamate | cytosol | 6.3.2.17 | peg.2779 | -
Formate:tetrahydrofolate ligase (ADP-forming) | ATP + Formate + Tetrahydrofolate <-> ADP + Phosphate + 10-Formyltetrahydrofolate | cytosol | 3.5.4.9 | peg.3991 | -
XTP pyrophosphohydrolase | H2O + XTP -> PPi + XMP | cytosol | 3.6.1.19 | peg.1291 | -
5,10-methylenetetrahydrofolate:NADP+ oxidoreductase | NADP + 5-10-Methylenetetrahydrofolate <-> NADPH + 5-10-Methenyltetrahydrofolate | cytosol | 1.5.1.5 | peg.2916 | -
chorismate:L-glutamine aminotransferase | L-Glutamine + Chorismate <-> L-Glutamate + ADC | cytosol | 2.6.1.85 | (peg.1745) or (peg.2375) or (peg.3791) | -
4-amino-4-deoxychorismate pyruvate-lyase | ADC -> Pyruvate + H+ + ABEE | cytosol | 4.1.3.38 | peg.2496 | -
2'-Deoxyinosine-5'-triphosphate pyrophosphohydrolase | H2O + dITP -> PPi + dIMP | cytosol | 3.6.1.19 | peg.1291 | -
Uridine triphosphate pyrophosphohydrolase | H2O + UTP -> PPi + UMP | cytosol | 3.6.1.8 | peg.1291 | -
Guanosine 5'-triphosphate pyrophosphohydrolase | H2O + GTP -> PPi + GMP | cytosol | 3.6.1.8 | peg.1291 | -
Inosine 5'-triphosphate pyrophosphohydrolase | H2O + ITP -> PPi + IMP | cytosol | 3.6.1.8 | peg.1291 | -

Genes: peg.3311, peg.2496, peg.1070, peg.1291, peg.1272, peg.2916, peg.2779, peg.1071, peg.794, peg.3991, peg.1745, peg.2375, peg.3791, peg.2125, peg.3575, peg.964

Subsystem: Folate Biosynthesis